A KEGG organism pathway
Organism: Streptococcus sp. VT 162 (Prokaryotes > Bacteria > Bacilli > Streptococcus)
Projected from a reference pathway through KEGG orthologs, so not all of it need apply to this organism.

[Interactions and regulation (reference wiring, genes placed by orthology)]
  V470_04995 [ptsI] activates V470_05000 [ptsH] by phosphorylation.
  V470_05000 [ptsH] activates V470_07500 [scrA], V470_01520 [treB], the complex of V470_05045 [lacE] + V470_05050 [lacF], the complex of V470_00320 [manZ]/V470_01000 [manZ] + V470_00315 [manY]/V470_01005 [manY] + V470_00325 [manXa]/V470_01010 [manX], the complex of V470_00730 [srlE] + V470_00735 [srlB] + srlA and the complex of V470_05090 [gatB] + V470_05085 [gatC] + V470_05095 [gatA] by phosphorylation.
  The complex of V470_00320 [manZ]/V470_01000 [manZ] + V470_00315 [manY]/V470_01005 [manY] + V470_00325 [manXa]/V470_01010 [manX] is linked to D-Mannose 6-phosphate (relation type not given).
  V470_07500 [scrA] is linked to Sucrose 6-phosphate (relation type not given).
  V470_01520 [treB] is linked to alpha,alpha'-Trehalose 6-phosphate (relation type not given).
  The complex of V470_00730 [srlE] + V470_00735 [srlB] + srlA is linked to Sorbitol 6-phosphate (relation type not given).
  The complex of V470_05045 [lacE] + V470_05050 [lacF] is linked to Lactose 6'-phosphate (relation type not given).
  The complex of V470_05090 [gatB] + V470_05085 [gatC] + V470_05095 [gatA] is linked to D-Galactose 6-phosphate (relation type not given).
  V470_05000 [ptsH] activates V470_06335 [fruA] by phosphorylation.
  D-Mannose is linked to the complex of V470_00320 [manZ]/V470_01000 [manZ] + V470_00315 [manY]/V470_01005 [manY] + V470_00325 [manXa]/V470_01010 [manX] (relation type not given).
  V470_06340 [fruK] is linked to beta-D-Fructose 1,6-bisphosphate (relation type not given).
  Sucrose is linked to V470_07500 [scrA] (relation type not given).
  alpha,alpha-Trehalose is linked to V470_01520 [treB] (relation type not given).
  D-Sorbitol is linked to the complex of V470_00730 [srlE] + V470_00735 [srlB] + srlA (relation type not given).
  Lactose is linked to the complex of V470_05045 [lacE] + V470_05050 [lacF] (relation type not given).
  D-Galactose is linked to the complex of V470_05090 [gatB] + V470_05085 [gatC] + V470_05095 [gatA] (relation type not given).

[Genes]
  V470_04995: phosphoenolpyruvate-protein phosphotransferase [K08483; EC 2.7.3.9]
  V470_05000: phosphocarrier protein HPr [K02784]
  V470_06620: PTS system glucose/maltose-specific transporter subunit IIBCA [K20108; EC 2.7.1.208]
  V470_07500: PTS sucrose transporter subunit IIABC [K02810; EC 2.7.1.211]
  V470_01520: PTS system trehalose-specific transporter subunits IIBCA [K02819; EC 2.7.1.201]
  V470_05050: PTS system lactose-specific transporter subunit IIA [K02786; EC 2.7.1.207]
  V470_05045: PTS system lactose-specific transporter subunits IICB [K02788; EC 2.7.1.207]
  V470_00325: PTS fructose transporter subunit IIA [K02793; EC 2.7.1.191]
  V470_01010: PTS system mannost-specific transporter subunits IIAB [K02794; EC 2.7.1.191]
  V470_00315: PTS fructose transporter subunit IIC [K02795]
  V470_01005: PTS mannose transporter subunit IIC [K02795]
  V470_00320: PTS fructose transporter subunit IID [K02796]
  V470_01000: PTS system mannose family transporter subunit IID [K02796]
  V470_00735: PTS sorbitol transporter subunit IIA [K02781; EC 2.7.1.198]
  V470_00730: PTS sorbitol transporter subunit IIB [K02782; EC 2.7.1.198]
  srlA (V470_00725): PTS system glucitol/sorbitol-specific transporter subunit IIC [K02783]
  V470_05095: PTS fructose transporter subunit IIA [K20112; EC 2.7.1.204]
  V470_05090: PTS fructose transporter subunit IIB [K20113; EC 2.7.1.204]
  V470_05085: PTS galactitol transporter subunit IIC [K20114]
  V470_06335: PTS fructose transporter subunit IIC [K02770; EC 2.7.1.202]
  V470_06340: phosphofructokinase [K00882; EC 2.7.1.56]

The pathway described above: Phosphotransferase system (PTS) - Streptococcus sp. VT 162
KEGG pathway stv02060
Class: Environmental Information Processing > Membrane transport
